# Biosynthesis of cofactors - Agathobacter rectalis ATCC 33656
KEGG pathway ere01240
Organism: Agathobacter rectalis ATCC 33656 (Prokaryotes > Bacteria > Clostridia > Agathobacter)
Genes are placed on KEGG's reference pathway by orthology. The organism may not use every step.
Class: Pathway map

[Cobalamin biosynthesis, cobyrinate a,c-diamide => cobalamin (module M00122, complete in this genome)]
Step 1: Cob(II)yrinate a,c diamide => Adenosyl cobyrinate a,c diamide. 2 ATP + 2 Cob(II)yrinate a,c diamide + [Reduced NADPH---hemoprotein reductase] <=> 2 Triphosphate + 2 Adenosyl cobyrinate a,c diamide + [Oxidized NADPH---hemoprotein reductase] (R12184, EC 2.5.1.17). Catalysed by cob(I)alamin adenosyltransferase: EUBREC_2536.
Step 2: Adenosyl cobyrinate a,c diamide => Adenosyl cobyrinate hexaamide. Adenosyl cobyrinate a,c diamide + 4 L-Glutamine + 4 ATP + 4 H2O <=> Adenosyl cobyrinate hexaamide + 4 L-Glutamate + 4 Orthophosphate + 4 ADP (R05225, EC 6.3.5.10). Catalysed by adenosylcobyric acid synthase: EUBREC_1926.
Step 3: Adenosyl cobyrinate hexaamide => Adenosyl cobinamide. ATP + Adenosyl cobyrinate hexaamide + (R)-1-Aminopropan-2-ol <=> ADP + Orthophosphate + Adenosyl cobinamide (R07302, EC 6.3.1.10). Catalysed by adenosylcobinamide-phosphate synthase: EUBREC_1920.
Step 4: Adenosyl cobinamide => Adenosyl cobinamide phosphate. Adenosyl cobinamide + ATP <=> Adenosyl cobinamide phosphate + ADP (R05221, EC 2.7.1.156). Catalysed by adenosylcobinamide kinase / adenosylcobinamide-phosphate guanylyltransferase: EUBREC_1922, EUBREC_1924. Alternatively: Adenosyl cobinamide + GTP <=> Adenosyl cobinamide phosphate + GDP (R06558, EC 2.7.1.156). Catalysed by adenosylcobinamide kinase / adenosylcobinamide-phosphate guanylyltransferase: EUBREC_1922, EUBREC_1924.
* Alternative to steps 3-4: Adenosyl cobyrinate hexaamide => Adenosyl cobinamide phosphate. Adenosyl cobyrinate hexaamide + D-1-Aminopropan-2-ol O-phosphate + ATP <=> Adenosyl cobinamide phosphate + ADP + Orthophosphate (R06529, EC 6.3.1.10). Catalysed by adenosylcobinamide-phosphate synthase: EUBREC_1920.
Step 5: Adenosyl cobinamide phosphate => Adenosine-GDP-cobinamide. Adenosyl cobinamide phosphate + GTP <=> Adenosine-GDP-cobinamide + Diphosphate (R05222, EC 2.7.7.62). Catalysed by adenosylcobinamide kinase / adenosylcobinamide-phosphate guanylyltransferase: EUBREC_1922, EUBREC_1924.
Step 6: New starting compound: Dimethylbenzimidazole => N1-(5-Phospho-alpha-D-ribosyl)-5,6-dimethylbenzimidazole. Nicotinate D-ribonucleotide + Dimethylbenzimidazole <=> Nicotinate + N1-(5-Phospho-alpha-D-ribosyl)-5,6-dimethylbenzimidazole + H+ (R04148, EC 2.4.2.21). Catalysed by nicotinate-nucleotide--dimethylbenzimidazole phosphoribosyltransferase: EUBREC_1925.
Step 7: N1-(5-Phospho-alpha-D-ribosyl)-5,6-dimethylbenzimidazole => alpha-Ribazole. N1-(5-Phospho-alpha-D-ribosyl)-5,6-dimethylbenzimidazole + H2O <=> alpha-Ribazole + Orthophosphate (R04594, EC 3.1.3.73). Catalysed by alpha-ribazole phosphatase: EUBREC_1921.
Step 8: Adenosine-GDP-cobinamide + alpha-Ribazole => Cobamide coenzyme. Cobamide coenzyme + GMP <=> Adenosine-GDP-cobinamide + alpha-Ribazole (R05223, EC 2.7.8.26). Catalysed by adenosylcobinamide-GDP ribazoletransferase: EUBREC_1923.

[De novo pyrimidine biosynthesis, glutamine (+ PRPP) => UMP (module M00051, complete in this genome)]
Step 1: L-Glutamine => Carbamoyl phosphate. 2 ATP + L-Glutamine + HCO3- + H2O <=> 2 ADP + Orthophosphate + L-Glutamate + Carbamoyl phosphate (R00575, EC 6.3.5.5). Catalysed by carbamoyl-phosphate synthase large subunit: EUBREC_0732; carbamoyl-phosphate synthase small subunit: EUBREC_0731.
Step 2: Carbamoyl phosphate => N-Carbamoyl-L-aspartate. Carbamoyl phosphate + L-Aspartate <=> Orthophosphate + N-Carbamoyl-L-aspartate (R01397, EC 2.1.3.2). Catalysed by aspartate carbamoyltransferase catalytic subunit: EUBREC_2349; aspartate carbamoyltransferase regulatory subunit: EUBREC_2348.
Step 3: N-Carbamoyl-L-aspartate => (S)-Dihydroorotate. (S)-Dihydroorotate + H2O <=> N-Carbamoyl-L-aspartate (R01993, EC 3.5.2.3). Catalysed by dihydroorotase: EUBREC_2910.
Step 4: (S)-Dihydroorotate => Orotate. (S)-Dihydroorotate + NAD+ <=> Orotate + H+ + NADH (R01869, EC 1.3.1.14). Catalysed by dihydroorotate dehydrogenase electron transfer subunit: EUBREC_2480; dihydroorotate dehydrogenase (NAD+) catalytic subunit: EUBREC_2479.
Step 5: Orotate + 5-Phospho-alpha-D-ribose 1-diphosphate => Orotidine 5'-phosphate. Orotidine 5'-phosphate + Diphosphate <=> Orotate + 5-Phospho-alpha-D-ribose 1-diphosphate (R01870, EC 2.4.2.10). Catalysed by orotate phosphoribosyltransferase: EUBREC_2283, EUBREC_2468.
Step 6: Orotidine 5'-phosphate => UMP. Orotidine 5'-phosphate <=> UMP + CO2 (R00965, EC 4.1.1.23). Catalysed by orotidine-5'-phosphate decarboxylase: EUBREC_2481.

[NAD biosynthesis, aspartate => quinolinate => NAD (module M00115, complete in this genome)]
Step 1: L-Aspartate => Iminoaspartate. L-Aspartate + Oxygen <=> Iminoaspartate + Hydrogen peroxide (R00481, EC 1.4.3.16). Catalysed by L-aspartate oxidase: EUBREC_1034.
Step 2: Iminoaspartate => Quinolinate. Quinolinate + 2 H2O + Orthophosphate <=> Iminoaspartate + Glycerone phosphate (R04292, EC 2.5.1.72). Catalysed by quinolinate synthase: EUBREC_1033.
Step 3: Quinolinate => Nicotinate D-ribonucleotide. Nicotinate D-ribonucleotide + Diphosphate + CO2 <=> Quinolinate + 5-Phospho-alpha-D-ribose 1-diphosphate (R03348, EC 2.4.2.19). Catalysed by nicotinate-nucleotide pyrophosphorylase (carboxylating): EUBREC_1035.
Step 4: Nicotinate D-ribonucleotide => Deamino-NAD+. ATP + Nicotinate D-ribonucleotide <=> Diphosphate + Deamino-NAD+ (R03005, EC 2.7.7.18). Catalysed by nicotinate-nucleotide adenylyltransferase: EUBREC_1698.
Step 5: Deamino-NAD+ => NAD+. ATP + Deamino-NAD+ + L-Glutamine + H2O <=> AMP + Diphosphate + NAD+ + L-Glutamate (R00257, EC 6.3.5.1). Catalysed by NAD+ synthase (glutamine-hydrolysing): EUBREC_1358, EUBREC_2405.

[Coenzyme A biosynthesis, pantothenate => CoA (module M00120, complete in this genome)]
Step 1: Pantothenate => D-4'-Phosphopantothenate. ATP + Pantothenate <=> ADP + D-4'-Phosphopantothenate (R03018, EC 2.7.1.33). Catalysed by type III pantothenate kinase: EUBREC_0060.
Step 2: D-4'-Phosphopantothenate => (R)-4'-Phosphopantothenoyl-L-cysteine. CTP + D-4'-Phosphopantothenate + L-Cysteine <=> CMP + Diphosphate + (R)-4'-Phosphopantothenoyl-L-cysteine (R04231, EC 6.3.2.5). Catalysed by phosphopantothenoylcysteine decarboxylase / phosphopantothenate---cysteine ligase: EUBREC_0828.
Step 3: (R)-4'-Phosphopantothenoyl-L-cysteine => Pantetheine 4'-phosphate. (R)-4'-Phosphopantothenoyl-L-cysteine <=> Pantetheine 4'-phosphate + CO2 (R03269, EC 4.1.1.36). Catalysed by phosphopantothenoylcysteine decarboxylase / phosphopantothenate---cysteine ligase: EUBREC_0828.
Step 4: Pantetheine 4'-phosphate => Dephospho-CoA. ATP + Pantetheine 4'-phosphate <=> Diphosphate + Dephospho-CoA (R03035, EC 2.7.7.3). Catalysed by pantetheine-phosphate adenylyltransferase: EUBREC_1678.
Step 5: Dephospho-CoA => CoA. ATP + Dephospho-CoA <=> ADP + CoA (R00130, EC 2.7.1.24). Catalysed by dephospho-CoA kinase: EUBREC_1561.

[C1-unit interconversion, prokaryotes (module M00140, complete in this genome)]
Step 1: Tetrahydrofolate => 5,10-Methylenetetrahydrofolate. 5,10-Methylenetetrahydrofolate + Glycine + H2O <=> Tetrahydrofolate + L-Serine (R00945, EC 2.1.2.1). Catalysed by glycine hydroxymethyltransferase: EUBREC_1119.
Step 2: 5,10-Methylenetetrahydrofolate <=> 5,10-Methenyltetrahydrofolate. 5,10-Methylenetetrahydrofolate + NADP+ <=> 5,10-Methenyltetrahydrofolate + NADPH (R01220, EC 1.5.1.5). Catalysed by methylenetetrahydrofolate dehydrogenase (NADP+) / methenyltetrahydrofolate cyclohydrolase: EUBREC_1957.
Step 3: 5,10-Methenyltetrahydrofolate <=> 10-Formyltetrahydrofolate. 5,10-Methenyltetrahydrofolate + H2O <=> 10-Formyltetrahydrofolate + H+ (R01655, EC 3.5.4.9). Catalysed by methylenetetrahydrofolate dehydrogenase (NADP+) / methenyltetrahydrofolate cyclohydrolase: EUBREC_1957.
Step 4: 10-Formyltetrahydrofolate => Tetrahydrofolate. Tetrahydrofolate + Formate + ATP <=> ADP + Orthophosphate + 10-Formyltetrahydrofolate (R00943, EC 6.3.4.3). Catalysed by formate--tetrahydrofolate ligase: EUBREC_1958.

[Cobalamin biosynthesis, anaerobic, uroporphyrinogen III => sirohydrochlorin => cobyrinate a,c-diamide (module M00924, partly present)]
Step 1: Uroporphyrinogen III => Precorrin 2. 2 S-Adenosyl-L-methionine + Uroporphyrinogen III <=> 2 S-Adenosyl-L-homocysteine + Precorrin 2 (R03194, EC 2.1.1.107). Catalysed by uroporphyrinogen III methyltransferase / synthase: EUBREC_0904.
Step 2: Precorrin 2 => Sirohydrochlorin. Precorrin 2 + NAD+ <=> Sirohydrochlorin + NADH + H+ (R03947, EC 1.3.1.76). Catalysed by precorrin-2 dehydrogenase: EUBREC_0902.
Step 3: Sirohydrochlorin => Cobalt-sirohydrochlorin. Sirohydrochlorin + Cobalt ion <=> Cobalt-sirohydrochlorin + 2 H+ (R05807, EC 4.99.1.3). Catalysed by sirohydrochlorin cobaltochelatase: EUBREC_1931.
Step 4: Cobalt-sirohydrochlorin => Cobalt-factor III. Cobalt-sirohydrochlorin + S-Adenosyl-L-methionine <=> Cobalt-factor III + S-Adenosyl-L-homocysteine (R05808, EC 2.1.1.151). Catalysed by precorrin-2/cobalt-factor-2 C20-methyltransferase: EUBREC_1133.
Step 5: Cobalt-factor III => Cobalt-precorrin 4. S-Adenosyl-L-methionine + Cobalt-factor III + Reduced acceptor <=> S-Adenosyl-L-homocysteine + Cobalt-precorrin 4 + Acceptor (R11580, EC 2.1.1.272). Catalysed by precorrin-3B C17-methyltransferase / cobalt-factor III methyltransferase: EUBREC_1914.
Step 6: Cobalt-precorrin 4 => Cobalt-precorrin 5A. Cobalt-precorrin 4 + S-Adenosyl-L-methionine <=> Cobalt-precorrin 5A + S-Adenosyl-L-homocysteine (R05810, EC 2.1.1.271). Catalysed by precorrin-4/cobalt-precorrin-4 C11-methyltransferase: EUBREC_1916.
Step 7: Cobalt-precorrin 5A => Cobalt-precorrin 5B. Cobalt-precorrin 5A + H2O <=> Cobalt-precorrin 5B + Acetaldehyde (R07772, EC 3.7.1.12). Catalysed by cobalt-precorrin 5A hydrolase: EUBREC_1915.
Step 8: Cobalt-precorrin 5B => Cobalt-precorrin 6. Cobalt-precorrin 5B + S-Adenosyl-L-methionine <=> Cobalt-precorrin 6 + S-Adenosyl-L-homocysteine (R07773, EC 2.1.1.195). Catalysed by cobalt-precorrin-5B (C1)-methyltransferase: EUBREC_1917.
Step 9: Cobalt-precorrin 6 => Cobalt-dihydro-precorrin 6. Reaction R05812. No gene is listed for this step.
Step 10: Cobalt-dihydro-precorrin 6 => Cobalt-precorrin 7. Cobalt-dihydro-precorrin 6 + S-Adenosyl-L-methionine <=> Cobalt-precorrin 7 + S-Adenosyl-L-homocysteine + CO2 (R07774, EC 2.1.1.196). Catalysed by precorrin-6B C5,15-methyltransferase / cobalt-precorrin-6B C5,C15-methyltransferase: EUBREC_1913.
Step 11: Cobalt-precorrin 7 => Cobalt-precorrin 8. Cobalt-precorrin 7 + S-Adenosyl-L-methionine <=> Cobalt-precorrin 8 + S-Adenosyl-L-homocysteine (R07775, EC 2.1.1.289). Catalysed by precorrin-6B C5,15-methyltransferase / cobalt-precorrin-6B C5,C15-methyltransferase: EUBREC_1913.
Step 12: Cobalt-precorrin 8 <=> Cobyrinate (R05814, EC 5.4.99.60). Catalysed by precorrin-8X/cobalt-precorrin-8 methylmutase: EUBREC_1918.
Step 13: Cobyrinate => Cob(II)yrinate a,c diamide. Cobyrinate + 2 L-Glutamine + 2 ATP + 2 H2O <=> Cob(II)yrinate a,c diamide + 2 L-Glutamate + 2 ADP + 2 Orthophosphate (R05815, EC 6.3.5.11). Catalysed by cobyrinic acid a,c-diamide synthase: EUBREC_1912.

[Riboflavin biosynthesis, plants and bacteria, GTP => riboflavin/FMN/FAD (module M00125, partly present)]
Step 1: GTP => 2,5-Diamino-6-(5-phospho-D-ribosylamino)pyrimidin-4(3H)-one. GTP + 4 H2O <=> Formate + 2,5-Diamino-6-(5-phospho-D-ribosylamino)pyrimidin-4(3H)-one + 2 Orthophosphate (R00425, EC 3.5.4.25). Catalysed by 3,4-dihydroxy 2-butanone 4-phosphate synthase / GTP cyclohydrolase II: riboflavin biosynthesis (EUBREC_3130).
Step 2: 2,5-Diamino-6-(5-phospho-D-ribosylamino)pyrimidin-4(3H)-one => 5-Amino-6-(5'-phosphoribosylamino)uracil. 2,5-Diamino-6-(5-phospho-D-ribosylamino)pyrimidin-4(3H)-one + H2O <=> 5-Amino-6-(5'-phosphoribosylamino)uracil + Ammonia (R03459, EC 3.5.4.26). Catalysed by diaminohydroxyphosphoribosylaminopyrimidine deaminase / 5-amino-6-(5-phosphoribosylamino)uracil reductase: EUBREC_3132.
Step 3: 5-Amino-6-(5'-phosphoribosylamino)uracil => 5-Amino-6-(5'-phospho-D-ribitylamino)uracil. 5-Amino-6-(5'-phospho-D-ribitylamino)uracil + NADP+ <=> 5-Amino-6-(5'-phosphoribosylamino)uracil + NADPH + H+ (R03458, EC 1.1.1.193). Catalysed by diaminohydroxyphosphoribosylaminopyrimidine deaminase / 5-amino-6-(5-phosphoribosylamino)uracil reductase: EUBREC_3132.
Step 4: 5-Amino-6-(5'-phospho-D-ribitylamino)uracil => 5-Amino-6-(1-D-ribitylamino)uracil. Reaction R07280. No gene is listed for this step.
Step 5: New starting compound: D-Ribulose 5-phosphate => L-3,4-Dihydroxybutan-2-one 4-phosphate. D-Ribulose 5-phosphate <=> L-3,4-Dihydroxybutan-2-one 4-phosphate + Formate (R07281, EC 4.1.99.12). Catalysed by 3,4-dihydroxy 2-butanone 4-phosphate synthase / GTP cyclohydrolase II: riboflavin biosynthesis.
Step 6: 5-Amino-6-(1-D-ribitylamino)uracil + L-3,4-Dihydroxybutan-2-one 4-phosphate => 6,7-Dimethyl-8-(D-ribityl)lumazine. 5-Amino-6-(1-D-ribitylamino)uracil + L-3,4-Dihydroxybutan-2-one 4-phosphate <=> 6,7-Dimethyl-8-(D-ribityl)lumazine + 2 H2O + Orthophosphate (R04457, EC 2.5.1.78). Catalysed by 6,7-dimethyl-8-ribityllumazine synthase: EUBREC_3129.
Step 7: 6,7-Dimethyl-8-(D-ribityl)lumazine => Riboflavin. 2 6,7-Dimethyl-8-(D-ribityl)lumazine <=> Riboflavin + 5-Amino-6-(1-D-ribitylamino)uracil (R00066, EC 2.5.1.9). Catalysed by riboflavin synthase: EUBREC_3131.
Step 8: Riboflavin => FMN. ATP + Riboflavin <=> ADP + FMN (R00549, EC 2.7.1.26). Catalysed by riboflavin kinase / FMN adenylyltransferase: EUBREC_1939.
Step 9: FMN => FAD. ATP + FMN <=> Diphosphate + FAD (R00161, EC 2.7.7.2). Catalysed by riboflavin kinase / FMN adenylyltransferase: EUBREC_1939.

[Cobalamin biosynthesis, aerobic, uroporphyrinogen III => precorrin 2 => cobyrinate a,c-diamide (module M00925, partly present)]
Step 1: Uroporphyrinogen III => Precorrin 2. Reaction R03194 (EUBREC_0904), as in step 1 of module M00924.
Step 2: Precorrin 2 => Precorrin 3A. S-Adenosyl-L-methionine + Precorrin 2 <=> S-Adenosyl-L-homocysteine + Precorrin 3A + H+ (R03948, EC 2.1.1.130). Catalysed by precorrin-2/cobalt-factor-2 C20-methyltransferase: EUBREC_1133.
Step 3: Precorrin 3A => Precorrin 3B. Reaction R05217. No gene is listed for this step.
Step 4: Precorrin 3B => Precorrin 4. S-Adenosyl-L-methionine + Precorrin 3B <=> S-Adenosyl-L-homocysteine + Precorrin 4 (R05180, EC 2.1.1.131). Catalysed by precorrin-3B C17-methyltransferase / cobalt-factor III methyltransferase: EUBREC_1914.
Step 5: Precorrin 4 => Precorrin 5. S-Adenosyl-L-methionine + Precorrin 4 <=> S-Adenosyl-L-homocysteine + Precorrin 5 (R05181, EC 2.1.1.133). Catalysed by precorrin-4/cobalt-precorrin-4 C11-methyltransferase: EUBREC_1916.
Step 6: Precorrin 5 => Precorrin 6X. Reaction R05219. No gene is listed for this step.
Step 7: Precorrin 6X => Precorrin 6Y. Reaction R05150. No gene is listed for this step.
Step 8: Precorrin 6Y => Precorrin 8X. 2 S-Adenosyl-L-methionine + Precorrin 6Y <=> 2 S-Adenosyl-L-homocysteine + Precorrin 8X + CO2 (R05149, EC 2.1.1.132). Catalysed by precorrin-6B C5,15-methyltransferase / cobalt-precorrin-6B C5,C15-methyltransferase: EUBREC_1913.
Step 9: Precorrin 8X <=> Hydrogenobyrinate (R05177, EC 5.4.99.61). Catalysed by precorrin-8X/cobalt-precorrin-8 methylmutase: EUBREC_1918.
Step 10: Hydrogenobyrinate => Hydrogenobyrinate a,c diamide. Hydrogenobyrinate + 2 L-Glutamine + 2 ATP + 2 H2O <=> Hydrogenobyrinate a,c diamide + 2 Orthophosphate + 2 L-Glutamate + 2 ADP (R05224, EC 6.3.5.9). Catalysed by cobyrinic acid a,c-diamide synthase: EUBREC_1912.
Step 11: Hydrogenobyrinate a,c diamide => Cob(II)yrinate a,c diamide. Reaction R05227. No gene is listed for this step.

[Thiamine biosynthesis, prokaryotes, AIR (+ DXP/tyrosine) => TMP/TPP (module M00127, partly present)]
Step 1: Sulfur-carrier protein => Adenylyl-[sulfur-carrier protein]. Reaction R07459. No gene is listed for this step.
Step 2: Adenylyl-[sulfur-carrier protein] => Thiocarboxy-[sulfur-carrier protein]. [Enzyme]-S-sulfanylcysteine + Adenylyl-[sulfur-carrier protein] + Reduced acceptor <=> AMP + Thiocarboxy-[sulfur-carrier protein] + [Enzyme]-cysteine + Acceptor (R07461, EC 2.8.1.4). Catalysed by tRNA uracil 4-sulfurtransferase: EUBREC_1900.
Step 3: New starting compound: L-Tyrosine => Iminoglycine. L-Tyrosine + S-Adenosyl-L-methionine + Reduced acceptor <=> Iminoglycine + 4-Cresol + 5'-Deoxyadenosine + L-Methionine + Acceptor (R10246, EC 4.1.99.19). Catalysed by 2-iminoacetate synthase: EUBREC_0223, EUBREC_0235.
Step 4: 1-Deoxy-D-xylulose 5-phosphate + Iminoglycine + Thiocarboxy-[sulfur-carrier protein] => 2-[(2R,5Z)-2-Carboxy-4-methylthiazol-5(2H)-ylidene]ethyl phosphate. 1-Deoxy-D-xylulose 5-phosphate + Iminoglycine + Thiocarboxy-[sulfur-carrier protein] <=> 2-[(2R,5Z)-2-Carboxy-4-methylthiazol-5(2H)-ylidene]ethyl phosphate + Sulfur-carrier protein + 2 H2O (R10247, EC 2.8.1.10). Catalysed by thiazole synthase: EUBREC_0224.
Step 5: 2-[(2R,5Z)-2-Carboxy-4-methylthiazol-5(2H)-ylidene]ethyl phosphate => 2-(2-Carboxy-4-methylthiazol-5-yl)ethyl phosphate. Reaction R09977. No gene is listed for this step.
Step 6: New starting compound: Aminoimidazole ribotide => 4-Amino-2-methyl-5-(phosphooxymethyl)pyrimidine. Aminoimidazole ribotide + S-Adenosyl-L-methionine <=> 4-Amino-2-methyl-5-(phosphooxymethyl)pyrimidine + 5'-Deoxyadenosine + L-Methionine + Formate + CO (R03472, EC 4.1.99.17). Catalysed by phosphomethylpyrimidine synthase: EUBREC_2527.
Step 7: 4-Amino-2-methyl-5-(phosphooxymethyl)pyrimidine => 4-Amino-5-hydroxymethyl-2-methylpyrimidine diphosphate. ATP + 4-Amino-2-methyl-5-(phosphooxymethyl)pyrimidine <=> ADP + 4-Amino-5-hydroxymethyl-2-methylpyrimidine diphosphate (R04509, EC 2.7.4.7). Catalysed by hydroxymethylpyrimidine/phosphomethylpyrimidine kinase: EUBREC_2528.
Step 8: 4-Amino-5-hydroxymethyl-2-methylpyrimidine diphosphate + 2-(2-Carboxy-4-methylthiazol-5-yl)ethyl phosphate => Thiamin monophosphate. 4-Amino-5-hydroxymethyl-2-methylpyrimidine diphosphate + 2-(2-Carboxy-4-methylthiazol-5-yl)ethyl phosphate <=> Thiamin monophosphate + Diphosphate + CO2 (R10712, EC 2.5.1.3). Catalysed by thiamine-phosphate pyrophosphorylase: EUBREC_2529.
Step 9: Thiamin monophosphate => Thiamin diphosphate. Reaction R00617. No gene is listed for this step.

[Pimeloyl-ACP biosynthesis, BioC-BioH pathway, malonyl-ACP => pimeloyl-ACP (module M00572, partly present)]
Step 1: Malonyl-[acyl-carrier protein] => Malonyl-[acp] methyl ester. Reaction R09543. No gene is listed for this step.
Step 2: Malonyl-[acp] methyl ester => 3-Ketoglutaryl-[acp] methyl ester. Malonyl-[acp] methyl ester + Malonyl-[acyl-carrier protein] <=> 3-Ketoglutaryl-[acp] methyl ester + CO2 + Acyl-carrier protein (R10115, EC 2.3.1.179). Catalysed by 3-oxoacyl-[acyl-carrier-protein] synthase II: EUBREC_3144.
Step 3: 3-Ketoglutaryl-[acp] methyl ester => 3-Hydroxyglutaryl-[acp] methyl ester. 3-Ketoglutaryl-[acp] methyl ester + NADPH + H+ <=> 3-Hydroxyglutaryl-[acp] methyl ester + NADP+ (R10116, EC 1.1.1.100). Catalysed by 3-oxoacyl-[acyl-carrier protein] reductase: EUBREC_2962, EUBREC_3145.
Step 4: 3-Hydroxyglutaryl-[acp] methyl ester => Enoylglutaryl-[acp] methyl ester. 3-Hydroxyglutaryl-[acp] methyl ester <=> Enoylglutaryl-[acp] methyl ester + H2O (R10117, EC 4.2.1.59). Catalysed by 3-hydroxyacyl-[acyl-carrier-protein] dehydratase: EUBREC_3142.
Step 5: Enoylglutaryl-[acp] methyl ester => Glutaryl-[acp] methyl ester. Reaction R10118. No gene is listed for this step.
Step 6: Glutaryl-[acp] methyl ester => 3-Ketopimeloyl-[acp] methyl ester. Glutaryl-[acp] methyl ester + Malonyl-[acyl-carrier protein] <=> 3-Ketopimeloyl-[acp] methyl ester + CO2 + Acyl-carrier protein (R10119, EC 2.3.1.179). Catalysed by 3-oxoacyl-[acyl-carrier-protein] synthase II: EUBREC_3144.
Step 7: 3-Ketopimeloyl-[acp] methyl ester => 3-Hydroxypimeloyl-[acp] methyl ester. 3-Ketopimeloyl-[acp] methyl ester + NADPH + H+ <=> 3-Hydroxypimeloyl-[acp] methyl ester + NADP+ (R10120, EC 1.1.1.100). Catalysed by 3-oxoacyl-[acyl-carrier protein] reductase: EUBREC_2962, EUBREC_3145.
Step 8: 3-Hydroxypimeloyl-[acp] methyl ester => Enoylpimeloyl-[acp] methyl ester. 3-Hydroxypimeloyl-[acp] methyl ester <=> Enoylpimeloyl-[acp] methyl ester + H2O (R10121, EC 4.2.1.59). Catalysed by 3-hydroxyacyl-[acyl-carrier-protein] dehydratase: EUBREC_3142.
Step 9: Enoylpimeloyl-[acp] methyl ester => Pimeloyl-[acyl-carrier protein] methyl ester. Reaction R10122. No gene is listed for this step.
Step 10: Pimeloyl-[acyl-carrier protein] methyl ester => Pimeloyl-[acyl-carrier protein]. Reaction R09725. No gene is listed for this step.

[Pantothenate biosynthesis, valine/L-aspartate => pantothenate (module M00119, partly present)]
Step 1: L-Valine <=> 3-Methyl-2-oxobutanoic acid. L-Valine + 2-Oxoglutarate <=> 3-Methyl-2-oxobutanoic acid + L-Glutamate (R01214, EC 2.6.1.42). Catalysed by branched-chain amino acid aminotransferase: EUBREC_2380.
Step 2: 3-Methyl-2-oxobutanoic acid => 2-Dehydropantoate. 5,10-Methylenetetrahydrofolate + 3-Methyl-2-oxobutanoic acid + H2O <=> Tetrahydrofolate + 2-Dehydropantoate (R01226, EC 2.1.2.11). Catalysed by 3-methyl-2-oxobutanoate hydroxymethyltransferase: EUBREC_2501.
Step 3: 2-Dehydropantoate => (R)-Pantoate. Reaction R02472. No gene is listed for this step.
Step 4: New starting compound: L-Aspartate => beta-Alanine. L-Aspartate <=> beta-Alanine + CO2 (R00489, EC 4.1.1.11). Catalysed by aspartate 1-decarboxylase: EUBREC_2499.
Step 5: (R)-Pantoate + beta-Alanine => Pantothenate. ATP + (R)-Pantoate + beta-Alanine <=> AMP + Diphosphate + Pantothenate (R02473, EC 6.3.2.1). Catalysed by pantoate--beta-alanine ligase: EUBREC_2500.

[Adenine ribonucleotide biosynthesis, IMP => ADP,ATP (module M00049, partly present)]
Step 1: IMP => N6-(1,2-Dicarboxyethyl)-AMP. GTP + IMP + L-Aspartate <=> GDP + Orthophosphate + N6-(1,2-Dicarboxyethyl)-AMP (R01135, EC 6.3.4.4). Catalysed by adenylosuccinate synthase: EUBREC_1087, EUBREC_2268.
Step 2: N6-(1,2-Dicarboxyethyl)-AMP => AMP. N6-(1,2-Dicarboxyethyl)-AMP <=> Fumarate + AMP (R01083, EC 4.3.2.2). Catalysed by adenylosuccinate lyase: EUBREC_1528.
Step 3: AMP => ADP. ATP + AMP <=> 2 ADP (R00127, EC 2.7.4.3). Catalysed by adenylate kinase: EUBREC_0438.
Step 4: ADP => ATP. Reaction R00331. No gene is listed for this step.

[Pyrimidine ribonucleotide biosynthesis, UMP => UDP/UTP,CDP/CTP (module M00052, partly present)]
Step 1: UMP <=> UDP. ATP + UMP <=> ADP + UDP (R00158, EC 2.7.4.22). Catalysed by uridylate kinase: EUBREC_1771.
Step 2: UDP <=> UTP. Reaction R00156. No gene is listed for this step.
Step 3: UTP => CTP. ATP + UTP + Ammonia <=> ADP + Orthophosphate + CTP (R00571, EC 6.3.4.2). Catalysed by CTP synthase: EUBREC_0690. Alternatively: ATP + UTP + L-Glutamine + H2O <=> ADP + Orthophosphate + CTP + L-Glutamate (R00573, EC 6.3.4.2). Catalysed by CTP synthase: EUBREC_0690.
Step 4: CTP <=> CDP. Reaction R00570. No gene is listed for this step.

[Further reactions]
* L-Glutamate => L-Glutamyl-tRNA(Glu). tRNA(Glu) + L-Glutamate + ATP <=> L-Glutamyl-tRNA(Glu) + Diphosphate + AMP (R05578, EC 6.1.1.17). Catalysed by glutamyl-tRNA synthetase: EUBREC_1822.
* Porphobilinogen => Hydroxymethylbilane. 4 Porphobilinogen + H2O <=> Hydroxymethylbilane + 4 Ammonia (R00084, EC 2.5.1.61). Catalysed by hydroxymethylbilane synthase: EUBREC_0903.
* Hydroxymethylbilane => Uroporphyrinogen III. Hydroxymethylbilane <=> Uroporphyrinogen III + H2O (R03165, EC 4.2.1.75). Catalysed by uroporphyrinogen III methyltransferase / synthase: EUBREC_0904.
* Dihydropteroate => Dihydrofolate. ATP + Dihydropteroate + L-Glutamate <=> ADP + Orthophosphate + Dihydrofolate (R02237, EC 6.3.2.12, 6.3.2.17). Catalysed by dihydrofolate synthase / folylpolyglutamate synthase: EUBREC_2384.
* Dihydrofolate <=> Tetrahydrofolate. Tetrahydrofolate + NAD+ <=> Dihydrofolate + NADH + H+ (R00936, EC 1.5.1.3). Catalysed by dihydrofolate reductase: EUBREC_1249.
* Dihydrofolate <=> Tetrahydrofolate. Tetrahydrofolate + NADP+ <=> Dihydrofolate + NADPH + H+ (R00939, EC 1.5.1.3). Catalysed by dihydrofolate reductase: EUBREC_1249.
* 2-Oxo-3-hydroxy-4-phosphobutanoate <=> O-Phospho-4-hydroxy-L-threonine. O-Phospho-4-hydroxy-L-threonine + 2-Oxoglutarate <=> 2-Oxo-3-hydroxy-4-phosphobutanoate + L-Glutamate (R05085, EC 2.6.1.52). Catalysed by phosphoserine aminotransferase: EUBREC_1875.
* Thiamine => Thiamin diphosphate. ATP + Thiamine <=> AMP + Thiamin diphosphate (R00619, EC 2.7.6.2). Catalysed by thiamine pyrophosphokinase: EUBREC_2336.
* Dethiobiotin => Biotin. Dethiobiotin + Sulfur donor + 2 S-Adenosyl-L-methionine + 2 e- + 2 H+ <=> Biotin + 2 L-Methionine + 2 5'-Deoxyadenosine (R01078, EC 2.8.1.6). Catalysed by biotin synthase: EUBREC_0234, EUBREC_0920.
* GTP => (8S)-3',8-Cyclo-7,8-dihydroguanosine 5'-triphosphate. GTP + S-Adenosyl-L-methionine + Reduced acceptor <=> (8S)-3',8-Cyclo-7,8-dihydroguanosine 5'-triphosphate + 5'-Deoxyadenosine + L-Methionine + Acceptor (R09394, EC 4.1.99.22). Catalysed by GTP 3',8-cyclase: EUBREC_3165.
* (8S)-3',8-Cyclo-7,8-dihydroguanosine 5'-triphosphate => Precursor Z. (8S)-3',8-Cyclo-7,8-dihydroguanosine 5'-triphosphate + H2O <=> Precursor Z + Diphosphate (R11372, EC 4.6.1.17). Catalysed by cyclic pyranopterin monophosphate synthase: EUBREC_3168.
* Molybdopterin => Adenylated molybdopterin. ATP + Molybdopterin <=> Diphosphate + Adenylated molybdopterin (R09726, EC 2.7.7.75). Catalysed by molybdopterin adenylyltransferase: EUBREC_3167.
* D-Ribose 5-phosphate + D-Glyceraldehyde 3-phosphate + L-Glutamine => Pyridoxal phosphate. D-Ribose 5-phosphate + D-Glyceraldehyde 3-phosphate + L-Glutamine <=> Pyridoxal phosphate + L-Glutamate + 3 H2O + Orthophosphate (R10089, EC 4.3.3.6). Catalysed by pyridoxal 5'-phosphate synthase pdxS subunit: EUBREC_2951; pyridoxal 5'-phosphate synthase pdxT subunit: EUBREC_2952.
* 4-Methyl-5-(2-phosphooxyethyl)thiazole + 4-Amino-5-hydroxymethyl-2-methylpyrimidine diphosphate => Thiamin monophosphate. 4-Amino-5-hydroxymethyl-2-methylpyrimidine diphosphate + 4-Methyl-5-(2-phosphooxyethyl)thiazole <=> Diphosphate + Thiamin monophosphate (R03223, EC 2.5.1.3). Catalysed by thiamine-phosphate pyrophosphorylase: EUBREC_2529.
* NAD+ => NADP+. ATP + NAD+ <=> ADP + NADP+ (R00104, EC 2.7.1.23). Catalysed by NAD+ kinase: EUBREC_2207.
* Dihydrofolate <=> Folate. Dihydrofolate + NAD+ <=> Folate + NADH + H+ (R02235, EC 1.5.1.3). Catalysed by dihydrofolate reductase: EUBREC_1249.
* Folate => Tetrahydrofolate. Tetrahydrofolate + 2 NAD+ <=> Folate + 2 NADH + 2 H+ (R00937, EC 1.5.1.3). Catalysed by dihydrofolate reductase: EUBREC_1249.
* Tetrahydrofolate <=> THF-L-glutamate. ATP + Tetrahydrofolate + L-Glutamate <=> ADP + Orthophosphate + THF-L-glutamate (R00942, EC 6.3.2.17). Catalysed by dihydrofolate synthase / folylpolyglutamate synthase: EUBREC_2384.
* Folate => Tetrahydrofolate. Tetrahydrofolate + 2 NADP+ <=> Folate + 2 NADPH + 2 H+ (R00940, EC 1.5.1.3). Catalysed by dihydrofolate reductase: EUBREC_1249.
* Dihydrofolate <=> Folate. Dihydrofolate + NADP+ <=> Folate + NADPH + H+ (R02236, EC 1.5.1.3). Catalysed by dihydrofolate reductase: EUBREC_1249.
* 4-Amino-5-hydroxymethyl-2-methylpyrimidine => 4-Amino-2-methyl-5-(phosphooxymethyl)pyrimidine. ATP + 4-Amino-5-hydroxymethyl-2-methylpyrimidine <=> ADP + 4-Amino-2-methyl-5-(phosphooxymethyl)pyrimidine (R03471, EC 2.7.1.49). Catalysed by hydroxymethylpyrimidine/phosphomethylpyrimidine kinase: EUBREC_2528.
* 5-(2-Hydroxyethyl)-4-methylthiazole => 4-Methyl-5-(2-phosphooxyethyl)thiazole. ATP + 5-(2-Hydroxyethyl)-4-methylthiazole <=> ADP + 4-Methyl-5-(2-phosphooxyethyl)thiazole (R04448, EC 2.7.1.50). Catalysed by hydroxyethylthiazole kinase: EUBREC_2530.
* Pyridoxal <=> Pyridoxal phosphate. ATP + Pyridoxal <=> ADP + Pyridoxal phosphate (R00174, EC 2.7.1.35). Catalysed by pyridoxine kinase: EUBREC_0323.
* L-Methionine => S-Adenosyl-L-methionine. Orthophosphate + Diphosphate + S-Adenosyl-L-methionine <=> ATP + L-Methionine + H2O (R00177, EC 2.5.1.6). Catalysed by S-adenosylmethionine synthetase: EUBREC_0463.
* Nicotinamide => Nicotinate. Nicotinamide + H2O <=> Nicotinate + Ammonia (R01268, EC 3.5.1.19). Catalysed by nicotinamidase/pyrazinamidase: EUBREC_2407.
* Nicotinate => Nicotinate D-ribonucleotide. Nicotinate D-ribonucleotide + Diphosphate + ADP + Orthophosphate <=> Nicotinate + 5-Phospho-alpha-D-ribose 1-diphosphate + ATP + H2O + H+ (R01724, EC 6.3.4.21). Catalysed by nicotinate phosphoribosyltransferase: EUBREC_1519, EUBREC_2406.
* Cob(I)alamin => Cobamide coenzyme. ATP + Cob(I)alamin <=> Triphosphate + Cobamide coenzyme (R01492, EC 2.5.1.17). Catalysed by cob(I)alamin adenosyltransferase: EUBREC_2536.
* Pyridoxine <=> Pyridoxine phosphate. ATP + Pyridoxine <=> ADP + Pyridoxine phosphate (R01909, EC 2.7.1.35). Catalysed by pyridoxine kinase: EUBREC_0323.
* L-Cysteine => [Enzyme]-S-sulfanylcysteine. [Enzyme]-cysteine + L-Cysteine <=> [Enzyme]-S-sulfanylcysteine + L-Alanine (R07460, EC 2.8.1.7). Catalysed by cysteine desulfurase: EUBREC_0308, EUBREC_1901.
* 7,8-Dihydrobiopterin => Tetrahydrobiopterin. Tetrahydrobiopterin + NADP+ <=> 7,8-Dihydrobiopterin + NADPH + H+ (R11765, EC 1.5.1.3). Catalysed by dihydrofolate reductase: EUBREC_1249.
* THF-polyglutamate <=> THF-polyglutamate. ATP + THF-polyglutamate(n) + L-Glutamate <=> ADP + Orthophosphate + THF-polyglutamate(n+1) (R04241, EC 6.3.2.17). Catalysed by dihydrofolate synthase / folylpolyglutamate synthase: EUBREC_2384.

[Modules complete in this genome]
* De novo pyrimidine biosynthesis, glutamine (+ PRPP) => UMP (M00051)
* C1-unit interconversion, prokaryotes (M00140)
* NAD biosynthesis, aspartate => quinolinate => NAD (M00115)
* Coenzyme A biosynthesis, pantothenate => CoA (M00120)
* Cobalamin biosynthesis, cobyrinate a,c-diamide => cobalamin (M00122)
* Pyridoxal phosphate biosynthesis, R5P + glyceraldehyde-3P + glutamine => pyridoxal-P (M00916)
